Organism: Homo sapiens
Category: Metabolite Pathway / Metabolic

Description:
A triglyceride (TG, triacylglycerol, TAG, or triacylglyceride) is an ester derived from glycerol and three fatty acids. Triglycerides are the main constituents of body fat in humans and other animals, as well as vegetable fat. They are also present in the blood to enable the bidirectional transference of adipose fat and blood glucose from the liver, and are a major component of human skin oils. (Wikipedia) De novo biosynthesis of triglycerides is also known as the phosphatidic acid pathway, and it is mainly associated with the liver and adipose tissue. All membrane-localized enzymes are coloured dark green in the image. First, dihydroxyacetone phosphate (or glycerone phosphate) from glycolysis is used by the cytosolic enzyme glycerol-3-phosphate dehydrogenase [NAD(+)] to synthesize sn-glycerol 3-phosphate. Second, the mitochondrial outer membrane enzyme glycerol-3-phosphate acyltransferase esterifies an acyl-group to the sn-1 position of sn-glycerol 3-phosphate to form 1-acyl-sn-glycerol 3-phosphate (lysophosphatidic acid or LPA). The next three steps are localized to the endoplasmic reticulum membrane. The enzyme 1-acyl-sn-glycerol-3-phosphate acyltransferase converts LPA into phosphatidic acid (1,2-diacyl-sn-glycerol 3-phosphate) by esterifying an acyl-group to the sn-2 position of the glycerol backbone. Next, magnesium-dependent phosphatidate phosphatase catalyzes the conversion of phosphatidic acid into diacylglycerol. Last, the enzyme diacylglycerol O-acyltransferase synthesizes triacylglycerol from diacylglycerol and a fatty acyl-CoA.

Reactions:
1. NADH + Dihydroxyacetone phosphate + Hydrogen Ion => NAD + Glycerol 3-phosphate; catalyst: Glycerol-3-phosphate dehydrogenase [NAD(+)], cytoplasmic (GPD1)
2. Palmityl-CoA + Glycerol 3-phosphate => Coenzyme A + LPA(16:0/0:0); catalyst: Glycerol-3-phosphate acyltransferase 1, mitochondrial (GPAM)
3. Clupanodonoyl-CoA + LPA(16:0/0:0) => Coenzyme A + PA(16:0/22:5(7Z,10Z,13Z,16Z,19Z)); catalyst: 1-acyl-sn-glycerol-3-phosphate acyltransferase alpha (AGPAT1)
4. PA(16:0/22:5(7Z,10Z,13Z,16Z,19Z)) + Water => DG(16:0/22:5(7Z,10Z,13Z,16Z,19Z)/0:0) + Phosphate; catalyst: Phosphatidate phosphatase LPIN1 (LPIN1)
5. DG(16:0/22:5(7Z,10Z,13Z,16Z,19Z)/0:0) + Erucoyl-CoA => Coenzyme A + TG(16:0/22:5(7Z,10Z,13Z,16Z,19Z)/22:1(13Z)); catalyst: Diacylglycerol O-acyltransferase 1 (DGAT1)

Linked pathways:
Glycolysis via Dihydroxyacetone phosphate

Proteins:
Glycerol-3-phosphate acyltransferase 1, mitochondrial (GPAM, Q9HCL2); Glycerol-3-phosphate dehydrogenase [NAD(+)], cytoplasmic (GPD1, P21695); 1-acyl-sn-glycerol-3-phosphate acyltransferase alpha (AGPAT1, Q99943); Diacylglycerol O-acyltransferase 1 (DGAT1, O75907); Phosphatidate phosphatase LPIN1 (LPIN1, Q14693)

Metabolites:
Clupanodonoyl-CoA; Coenzyme A; DG(16:0/22:5(7Z,10Z,13Z,16Z,19Z)/0:0); Dihydroxyacetone phosphate; Erucoyl-CoA; Glycerol 3-phosphate; Hydrogen Ion; LPA(16:0/0:0); NAD; NADH; PA(16:0/22:5(7Z,10Z,13Z,16Z,19Z)); Palmityl-CoA; Phosphate; TG(16:0/22:5(7Z,10Z,13Z,16Z,19Z)/22:1(13Z)); Water

References:
PMID 18238778, PMID 21873652, PMID 16214399, PMID 8944226, PMID 24549054, PMID 7772607, PMID 14702039, PMID 17974005

Pathway: De Novo Triacylglycerol Biosynthesis TG(16:0/22:5(7Z,10Z,13Z,16Z,19Z)/22:1(13Z)) (SMP0018205, PW019080)